Organism: Mus musculus
Category: Metabolic

Summary
A triglyceride (TG, triacylglycerol, TAG, or triacylglyceride) is an ester derived from glycerol and three fatty acids. Triglycerides are the main constituents of body fat in humans and other animals, as well as vegetable fat. They are also present in the blood to enable the bidirectional transference of adipose fat and blood glucose from the liver, and are a major component of human skin oils (Wikipedia). De novo biosynthesis of triglycerides is also known as the phosphatidic acid pathway, and it is mainly associated with the liver and adipose tissue. All membrane-localized enzymes are coloured dark green in the image. First, dihydroxyacetone phosphate (or glycerone phosphate) from glycolysis is used by the cytosolic enzyme glycerol-3-phosphate dehydrogenase [NAD(+)] to synthesize sn-glycerol 3-phosphate. Second, the mitochondrial outer membrane enzyme glycerol-3-phosphate acyltransferase esterifies an acyl-group to the sn-1 position of sn-glycerol 3-phosphate to form 1-acyl-sn-glycerol 3-phosphate (lysophosphatidic acid or LPA). The next three steps are localized to the endoplasmic reticulum membrane. The enzyme 1-acyl-sn-glycerol-3-phosphate acyltransferase converts LPA into phosphatidic acid (1,2-diacyl-sn-glycerol 3-phosphate) by esterifying an acyl-group to the sn-2 position of the glycerol backbone. Next, magnesium-dependent phosphatidate phosphatase catalyzes the conversion of phosphatidic acid into diacylglycerol. Last, the enzyme diacylglycerol O-acyltransferase synthesizes triacylglycerol from diacylglycerol and a fatty acyl-CoA.

Proteins
Diacylglycerol O-acyltransferase 1 (Dgat1, Q9Z2A7); Glycerol-3-phosphate acyltransferase 1, mitochondrial (Gpam, Q61586); Phosphatidate phosphatase LPIN1 (Lpin1, Q91ZP3); 1-acyl-sn-glycerol-3-phosphate acyltransferase beta (Agpat2, Q8K3K7); Glycerol-3-phosphate dehydrogenase [NAD(+)], cytoplasmic (Gpd1, P13707)

Metabolites
Clupanodonoyl-CoA; Coenzyme A; DG(14:1(9Z)/14:1(9Z)/0:0); Dihydroxyacetone phosphate; Glycerol 3-phosphate; Hydrogen Ion; LPA(14:1(9Z)/0:0); Myristoleoyl-CoA; NAD; NADH; PA(14:1(9Z)/14:1(9Z)); Phosphate; TG(14:1(9Z)/14:1(9Z)/22:5(7Z,10Z,13Z,16Z,19Z)); Water

Reactions and transport
1. NADH + Dihydroxyacetone phosphate + Hydrogen Ion => NAD + Glycerol 3-phosphate; catalyst: Glycerol-3-phosphate dehydrogenase [NAD(+)], cytoplasmic (Gpd1)
2. Myristoleoyl-CoA + Glycerol 3-phosphate => Coenzyme A + LPA(14:1(9Z)/0:0); catalyst: Glycerol-3-phosphate acyltransferase 1, mitochondrial (Gpam)
3. Transport: LPA(14:1(9Z)/0:0) [Mitochondrial Outer Membrane] => LPA(14:1(9Z)/0:0) [Endoplasmic Reticulum Membrane]
4. Myristoleoyl-CoA + LPA(14:1(9Z)/0:0) => Coenzyme A + PA(14:1(9Z)/14:1(9Z)); catalyst: 1-acyl-sn-glycerol-3-phosphate acyltransferase beta (Agpat2)
5. Water + PA(14:1(9Z)/14:1(9Z)) => DG(14:1(9Z)/14:1(9Z)/0:0) + Phosphate; catalyst: Phosphatidate phosphatase LPIN1 (Lpin1)
6. Clupanodonoyl-CoA + DG(14:1(9Z)/14:1(9Z)/0:0) => Coenzyme A + TG(14:1(9Z)/14:1(9Z)/22:5(7Z,10Z,13Z,16Z,19Z)); catalyst: Diacylglycerol O-acyltransferase 1 (Dgat1)

Linked pathways
Glycolysis via Dihydroxyacetone phosphate

Pathway: De Novo Triacylglycerol Biosynthesis TG(14:1(9Z)/14:1(9Z)/22:5(7Z,10Z,13Z,16Z,19Z)) (SMP0064361, PW065371)